Glycine and Serine Metabolism in an organism or community that the file does not name
Subsystem of Scerevisiae_iND750 (cnapy-org/metabolic-pathway-maps), a genome-scale metabolic model of an organism or community that the file does not name. It holds 7 reactions.
The model file names no subsystems; reactions are grouped by the subsystem or pathway that their identifiers have in BiGG, VMH, KEGG or MetaCyc, so a group may be only a fragment of its pathway.

1. phosphoglycerate dehydrogenase, EC 1.1.1.95
   3-Phospho-D-glycerate + Nicotinamide adenine dinucleotide -> 3-Phosphohydroxypyruvate + H+ + Nicotinamide adenine dinucleotide - reduced  (cytosol)

2. phosphoserine transaminase, EC 2.6.1.52
   3-Phosphohydroxypyruvate + L-Glutamate -> 2-Oxoglutarate + O-Phospho-L-serine  (cytosol)

3. phosphoserine phosphatase (L-serine), EC 3.1.3.3
   H2O + O-Phospho-L-serine -> Phosphate + L-Serine  (cytosol)

4. L-serine deaminase, EC 4.3.1.15, 4.3.1.17, 4.3.1.19
   L-Serine -> Ammonium + Pyruvate  (cytosol)

5. glycine hydroxymethyltransferase, reversible, EC 2.1.2.1
   L-Serine + 5,6,7,8-Tetrahydrofolate <-> Glycine + H2O + 5,10-Methylenetetrahydrofolate  (cytosol)

6. homoserine dehydrogenase (NADH), irreversible, EC 1.1.1.3
   L-Aspartate 4-semialdehyde + H+ + Nicotinamide adenine dinucleotide - reduced -> L-Homoserine + Nicotinamide adenine dinucleotide  (cytosol)

7. glycine cleavage system, mitochondrial, EC 1.4.4.2, 1.8.1.4, 2.1.2.10
   Glycine + Nicotinamide adenine dinucleotide + 5,6,7,8-Tetrahydrofolate -> CO2 + 5,10-Methylenetetrahydrofolate + Nicotinamide adenine dinucleotide - reduced + Ammonium  (mitochondria)